# Xylene degradation - Klebsiella pneumoniae 34618
KEGG pathway kpnu00622
Organism: Klebsiella pneumoniae 34618 (Prokaryotes > Bacteria > Enterobacteria > Klebsiella)
Genes are placed on KEGG's reference pathway by orthology. The organism may not use every step.
Class: Metabolism > Xenobiotics biodegradation and metabolism

Benzoate degradation, benzoate => catechol / methylbenzoate => methylcatechol (module M00551, complete in this genome):
1. Benzoate => (1R,6S)-1,6-Dihydroxycyclohexa-2,4-diene-1-carboxylate. Benzoate + NADH + H+ + Oxygen <=> (1R,6S)-1,6-Dihydroxycyclohexa-2,4-diene-1-carboxylate + NAD+ (R05621, EC 1.14.12.10). Catalysed by benzoate/toluate 1,2-dioxygenase subunit alpha: LI86_12035; benzoate/toluate 1,2-dioxygenase subunit beta: LI86_12040; benzoate/toluate 1,2-dioxygenase reductase component: LI86_12045.
2. (1R,6S)-1,6-Dihydroxycyclohexa-2,4-diene-1-carboxylate => Catechol. (1R,6S)-1,6-Dihydroxycyclohexa-2,4-diene-1-carboxylate + NAD+ <=> Catechol + NADH + CO2 + H+ (R00813, EC 1.3.1.25). Catalysed by dihydroxycyclohexadiene carboxylate dehydrogenase: benD (LI86_12050).
3. New starting compound: Toluate => cis-1,2-Dihydroxy-4-methylcyclohexa-3,5-diene-1-carboxylate. Toluate + Oxygen + NADH + H+ <=> cis-1,2-Dihydroxy-4-methylcyclohexa-3,5-diene-1-carboxylate + NAD+ (R05290, EC 1.14.12.-). Catalysed by benzoate/toluate 1,2-dioxygenase subunit alpha: LI86_12035; benzoate/toluate 1,2-dioxygenase subunit beta: LI86_12040; benzoate/toluate 1,2-dioxygenase reductase component: LI86_12045.
4. cis-1,2-Dihydroxy-4-methylcyclohexa-3,5-diene-1-carboxylate => 4-Methylcatechol. cis-1,2-Dihydroxy-4-methylcyclohexa-3,5-diene-1-carboxylate + NAD+ <=> 4-Methylcatechol + CO2 + NADH + H+ (R05292, EC 1.3.1.67). Catalysed by dihydroxycyclohexadiene carboxylate dehydrogenase: benD.
5. New starting compound: o-Toluate => 1,2-Dihydroxy-6-methylcyclohexa-3,5-dienecarboxylate. o-Toluate + Oxygen + NADH + H+ <=> 1,2-Dihydroxy-6-methylcyclohexa-3,5-dienecarboxylate + NAD+ (R05428, EC 1.14.12.-). Catalysed by benzoate/toluate 1,2-dioxygenase subunit alpha: LI86_12035; benzoate/toluate 1,2-dioxygenase subunit beta: LI86_12040; benzoate/toluate 1,2-dioxygenase reductase component: LI86_12045.
6. 1,2-Dihydroxy-6-methylcyclohexa-3,5-dienecarboxylate => 2,3-Dihydroxytoluene. 1,2-Dihydroxy-6-methylcyclohexa-3,5-dienecarboxylate + NAD+ <=> 2,3-Dihydroxytoluene + NADH + CO2 + H+ (R05314, EC 1.3.1.68). Catalysed by dihydroxycyclohexadiene carboxylate dehydrogenase: benD.
7. New starting compound: m-Methylbenzoate => 1,6-Dihydroxy-5-methylcyclohexa-2,4-dienecarboxylate. m-Methylbenzoate + NADH + Oxygen + H+ <=> 1,6-Dihydroxy-5-methylcyclohexa-2,4-dienecarboxylate + NAD+ (R05665, EC 1.14.12.-). Catalysed by benzoate/toluate 1,2-dioxygenase subunit alpha: LI86_12035; benzoate/toluate 1,2-dioxygenase subunit beta: LI86_12040; benzoate/toluate 1,2-dioxygenase reductase component: LI86_12045.
8. 1,6-Dihydroxy-5-methylcyclohexa-2,4-dienecarboxylate => 2,3-Dihydroxytoluene. 1,6-Dihydroxy-5-methylcyclohexa-2,4-dienecarboxylate + NAD+ <=> 2,3-Dihydroxytoluene + CO2 + NADH + H+ (R05309, EC 1.3.1.-). Catalysed by dihydroxycyclohexadiene carboxylate dehydrogenase: benD.

Xylene degradation, xylene => methylbenzoate (module M00537, partly present):
1. p-Xylene => 4-Methylbenzyl alcohol. Reaction R05288. No gene is listed for this step.
2. 4-Methylbenzyl alcohol => p-Tolualdehyde. 4-Methylbenzyl alcohol + NAD+ <=> p-Tolualdehyde + NADH + H+ (R05282, EC 1.1.1.90). Catalysed by aryl-alcohol dehydrogenase: LI86_11650.
3. p-Tolualdehyde => Toluate. p-Tolualdehyde + NADP+ + H2O <=> Toluate + NADPH + H+ (R05289, EC 1.2.1.28). Catalysed by benzaldehyde dehydrogenase (NAD): LI86_11795.
4. New starting compound: o-Xylene => 2-Methylbenzyl alcohol. Reaction R05442. No gene is listed for this step.
5. 2-Methylbenzyl alcohol => 2-Methylbenzaldehyde. 2-Methylbenzyl alcohol + NAD+ <=> 2-Methylbenzaldehyde + NADH + H+ (R05348, EC 1.1.1.90). Catalysed by aryl-alcohol dehydrogenase: LI86_11650.
6. 2-Methylbenzaldehyde => o-Toluate. 2-Methylbenzaldehyde + NADP+ + H2O <=> o-Toluate + NADPH + H+ (R05663, EC 1.2.1.28). Catalysed by benzaldehyde dehydrogenase (NAD): LI86_11795.
7. New starting compound: m-Xylene => 3-Methylbenzyl alcohol. Reaction R05443. No gene is listed for this step.
8. 3-Methylbenzyl alcohol => 3-Methylbenzaldehyde. 3-Methylbenzyl alcohol + NAD+ <=> 3-Methylbenzaldehyde + NADH + H+ (R05347, EC 1.1.1.90). Catalysed by aryl-alcohol dehydrogenase: LI86_11650.
9. 3-Methylbenzaldehyde => m-Methylbenzoate. 3-Methylbenzaldehyde + NADP+ + H2O <=> m-Methylbenzoate + NADPH + H+ (R05664, EC 1.2.1.28). Catalysed by benzaldehyde dehydrogenase (NAD): LI86_11795.

Further reactions:
- 2-Hydroxy-2,4-pentadienoate => 4-Hydroxy-2-oxopentanoate. 2-Hydroxy-2,4-pentadienoate + H2O <=> 4-Hydroxy-2-oxopentanoate (R02601, EC 4.2.1.80). Catalysed by 2-keto-4-pentenoate hydratase: LI86_10785.
- 4-Hydroxy-2-oxopentanoate => Pyruvate + Acetaldehyde. Acetaldehyde + Pyruvate <=> 4-Hydroxy-2-oxopentanoate (R00750, EC 4.1.3.39). Catalysed by 4-hydroxy 2-oxovalerate aldolase: LI86_10795.
- Acetaldehyde <=> Acetyl-CoA. Acetaldehyde + CoA + NAD+ <=> Acetyl-CoA + NADH + H+ (R00228, EC 1.2.1.10). Catalysed by acetaldehyde dehydrogenase: LI86_10790.
- 2-Hydroxy-5-methyl-cis,cis-muconate <=> 2-Oxo-5-methyl-cis-muconate (R05389, EC 5.3.2.6). Catalysed by 4-oxalocrotonate tautomerase: LI86_11930.
- Toluate => cis-1,2-Dihydroxy-4-methylcyclohexa-3,5-diene-1-carboxylate. Toluate + Oxygen + NADPH + H+ <=> cis-1,2-Dihydroxy-4-methylcyclohexa-3,5-diene-1-carboxylate + NADP+ (R05291, EC 1.14.12.-). Catalysed by benzoate/toluate 1,2-dioxygenase subunit alpha: LI86_12035; benzoate/toluate 1,2-dioxygenase subunit beta: LI86_12040; benzoate/toluate 1,2-dioxygenase reductase component: LI86_12045.
- cis-1,2-Dihydroxy-4-methylcyclohexa-3,5-diene-1-carboxylate => 4-Methylcatechol. cis-1,2-Dihydroxy-4-methylcyclohexa-3,5-diene-1-carboxylate + NADP+ <=> 4-Methylcatechol + CO2 + NADPH + H+ (R05293, EC 1.3.1.67). Catalysed by dihydroxycyclohexadiene carboxylate dehydrogenase: benD.

Modules complete in this genome:
- Benzoate degradation, benzoate => catechol / methylbenzoate => methylcatechol (M00551)
